Exchange and demand reactions in Lactobacillus sp. UMNPBX2
Subsystem of Lactobacillus sp. UMNPBX2 (Tjmoutinho/Lactobacillus), a genome-scale metabolic model of Lactobacillus sp. UMNPBX2. It holds 92 reactions.

Boundary reactions, extracellular, both ways: H+; L-methionine R-oxide; Pb; Glycine; L-alanylglycine; ala-L-Thr-L; ala-L-glu-L; Salicin; Cd2+; GLUM; D-Fructose; H2O; L-Glutamate; Na+; Cu2+; Glycerol-3-phosphate; D-Mannitol; Cys-Gly; GLCN; NH3; Maltose; Glycerol; Gly-Met; Phosphate; L-Methionine; Zn2+; ala-L-asp-L; Sucrose; Dulcose; Gly-Phe; D-Serine; L-Serine; Ferrichrome; D-Methionine; N-Acetyl-D-glucosamine; Butyro-betaine; Gly-Cys; Ursin; XAN; Gly-Gln; Riboflavin; Sorbitol; D-Alanine; Mg; L-Malate; D-Mannose; L-Lysine; BET; Gly-Tyr; fe3; Mn2+; Co2+; ARSENOBETAINE; L-Methionine S-oxide; 2-Oxoglutarate; Hg2+; Ala-Leu; gly-asp-L; D-Glucose; TRHL; HYXN; crotonobetaine; gly-pro-L; Gly-Leu; BIOT; O2; gly-glu-L; Ala-Gln; Uracil; met-L-ala-L; gly-asn-L; K+; Ala-His; CELB; CO2; Heme; Spermidine; Ca2+; L-Isoleucine; PAN; Folate; Nicotinamide ribonucleotide; ocdca; Stachyose; L-Tryptophan; Thiamin; Lanosterol; Cl-; Menaquinone 7; L-Valine; Sulfate.

Boundary reactions, cytosol, both ways: Biomass.